Organism: Rattus norvegicus
Category: Metabolic

Description:
A triglyceride (TG, triacylglycerol, TAG, or triacylglyceride) is an ester derived from glycerol and three fatty acids. Triglycerides are the main constituents of body fat in humans and other animals, as well as vegetable fat. They are also present in the blood to enable the bidirectional transference of adipose fat and blood glucose from the liver, and are a major component of human skin oils (Wikipedia). De novo biosynthesis of triglycerides is also known as the phosphatidic acid pathway, and it is mainly associated with the liver and adipose tissue. All membrane-localized enzymes are coloured dark green in the image. First, dihydroxyacetone phosphate (or glycerone phosphate) from glycolysis is used by the cytosolic enzyme glycerol-3-phosphate dehydrogenase [NAD(+)] to synthesize sn-glycerol 3-phosphate. Second, the mitochondrial outer membrane enzyme glycerol-3-phosphate acyltransferase esterifies an acyl-group to the sn-1 position of sn-glycerol 3-phosphate to form 1-acyl-sn-glycerol 3-phosphate (lysophosphatidic acid or LPA). The next three steps are localized to the endoplasmic reticulum membrane. The enzyme 1-acyl-sn-glycerol-3-phosphate acyltransferase converts LPA into phosphatidic acid (1,2-diacyl-sn-glycerol 3-phosphate) by esterifying an acyl-group to the sn-2 position of the glycerol backbone. Next, magnesium-dependent phosphatidate phosphatase catalyzes the conversion of phosphatidic acid into diacylglycerol. Last, the enzyme diacylglycerol O-acyltransferase synthesizes triacylglycerol from diacylglycerol and a fatty acyl-CoA.

Reactions and transport:
1. NADH + Dihydroxyacetone phosphate + Hydrogen Ion => NAD + Glycerol 3-phosphate; enzyme: Glycerol-3-phosphate dehydrogenase [NAD(+)], cytoplasmic (Gpd1l)
2. Heneicosanoyl-CoA + Glycerol 3-phosphate => Coenzyme A + LPA(21:0/0:0); enzyme: Glycerol-3-phosphate acyltransferase 2, mitochondrial (Gpat2)
3. Transport: LPA(21:0/0:0) [Mitochondrial Outer Membrane] => LPA(21:0/0:0) [Endoplasmic Reticulum Membrane]
4. LPA(21:0/0:0) + Isotetradecanoyl-CoA => Coenzyme A + PA(21:0/i-14:0); enzyme: 1-acylglycerol-3-phosphate O-acyltransferase 1
5. Water + PA(21:0/i-14:0) => DG(21:0/i-14:0/0:0) + Phosphate; enzyme: Lipin 2
6. Isooctadecanoyl-CoA + DG(21:0/i-14:0/0:0) => Coenzyme A + TG(21:0/i-14:0/i-18:0); enzyme: Diacylglycerol O-acyltransferase (Dgat1)

Linked pathways:
Glycolysis via Dihydroxyacetone phosphate

Proteins:
Glycerol-3-phosphate dehydrogenase [NAD(+)] (Gpd1l, D3ZAP9); Glycerol-3-phosphate acyltransferase 2, mitochondrial (Gpat2, D3ZI76); 1-acylglycerol-3-phosphate O-acyltransferase 1; Lipin 2; Diacylglycerol O-acyltransferase 1 (Dgat1, Q9ERM3)

Metabolites:
Coenzyme A; DG(21:0/i-14:0/0:0); Dihydroxyacetone phosphate; Glycerol 3-phosphate; Heneicosanoyl-CoA; Hydrogen Ion; Isooctadecanoyl-CoA; Isotetradecanoyl-CoA; LPA(21:0/0:0); NAD; NADH; PA(21:0/i-14:0); Phosphate; TG(21:0/i-14:0/i-18:0); Water

Pathway: De Novo Triacylglycerol Biosynthesis TG(21:0/i-14:0/i-18:0) (SMP0106002, PW107043)